N10-formyl-tetrahydrofolate biosynthesis in an organism or community that the file does not name
Subsystem of ec042 (PaulineGHG/aucomana), a genome-scale metabolic model of an organism or community that the file does not name. It holds 8 reactions and 13 genes.

1. 5-Formyltetrahydrofolate cyclo-ligase (ADP-forming)
   ATP + a (6S)-5-formyltetrahydrofolate => ADP + phosphate + a 5,10-methenyltetrahydrofolate  (cytosol)
   Genes: EC042_3122

2. bifunctional protein FolD [includes: methylenetetrahydrofolat dehydrogenase; methenyltetrahydrofolate cyclohydrolase]
   a 5,10-methenyltetrahydrofolate + H2O <=> an N10-formyltetrahydrofolate + H+  (cytosol)
   Genes: EC042_0572

3. bifunctional protein FolD [includes: methylenetetrahydrofolat dehydrogenase; methenyltetrahydrofolate cyclohydrolase]
   a 5,10-methylenetetrahydrofolate + NADP+ <=> a 5,10-methenyltetrahydrofolate + NADPH  (cytosol)
   Genes: EC042_0572

4. methionine synthase (5-methyltetrahydrofolate-homocysteine methyltransferase)
   L-homocysteine + a 5-methyltetrahydrofolate => L-methionine + a tetrahydrofolate  (cytosol)
   Genes: (EC042_0756 and EC042_4381) or (EC042_4208)

5. glycine cleavage system H protein
   glycine + a tetrahydrofolate + NAD+ <=> a 5,10-methylenetetrahydrofolate + ammonium + CO2 + NADH  (cytosol)
   Genes: (EC042_3114) or (EC042_3116) or (EC042_3115)

6. serine hydroxymethyltransferase
   L-serine + a tetrahydrofolate <=> a 5,10-methylenetetrahydrofolate + glycine + H2O  (cytosol)
   Genes: EC042_2755

7. thymidylate synthase
   a 5,10-methylenetetrahydrofolate + dUMP => dTMP + a 7,8-dihydrofolate  (cytosol)
   Genes: (EC042_3024) or (EC042_4226)

8. dihydrofolate reductase
   a 7,8-dihydrofolate + NADPH + H+ => a tetrahydrofolate + NADP+  (cytosol)
   Genes: (EC042_0050) or (EC042_1774)